One subsystem of AGORA 1.03 Dermacoccus nishinomiyaensis, a genome-scale metabolic model of Dermacoccus nishinomiyaensis: 22 reactions and 18 genes.

1. 2-Deoxy-D-ribose-5-phosphate acetaldehyde-lyase
   2-deoxy-D-ribose 5-phosphate(2-) <=> acetaldehyde + Glyceraldehyde 3-phosphate  (cytosol)
   Genes: g.244937.CDS.2572

2. Transaldolase, EC 2.2.1.2
   Glyceraldehyde 3-phosphate + Sedoheptulose 7-phosphate <=> D-Erythrose 4-phosphate + D-Fructose 6-phosphate  (cytosol)
   Genes: g.244937.CDS.1786

3. Sedoheptulose 1,7-bisphosphate D-glyceraldehyde-3-phosphate-lyase, EC 4.1.2, 4.1.2.13
   Sedoheptulose 1,7-bisphosphate <=> Dihydroxyacetone phosphate + D-Erythrose 4-phosphate  (cytosol)
   Genes: g.244937.CDS.2153

4. Transketolase, EC 2.2.1.1
   D-Erythrose 4-phosphate + D-xylulose 5-phosphate(2-) <=> D-Fructose 6-phosphate + Glyceraldehyde 3-phosphate  (cytosol)
   Genes: g.244937.CDS.1154

5. Transketolase, EC 2.2.1.1
   alpha-D-Ribose 5-phosphate + D-xylulose 5-phosphate(2-) <=> Glyceraldehyde 3-phosphate + Sedoheptulose 7-phosphate  (cytosol)
   Genes: g.244937.CDS.1154

6. ATPSedoheptulose 7-phosphate 1-phosphotransferase, EC 2.7.1, 2.7.1.11
   ATP + Sedoheptulose 7-phosphate => ADP + H+ + Sedoheptulose 1,7-bisphosphate  (cytosol)
   Genes: g.244937.CDS.155

7. beta-D-Glucose-6-phosphateNADP+ 1-oxoreductase, EC 1.1.1.363, 1.1.1.49
   beta-D-glucose 6-phosphate + NADP+ <=> 6-phospho-D-glucono-1,5-lactone + H+ + NADPH  (cytosol)
   Genes: g.244937.CDS.1346

8. Glucose 6-Phosphate Dehydrogenase, EC 1.1.1.363, 1.1.1.49
   D-Glucose 6-phosphate + NADP+ <=> 6-phospho-D-glucono-1,5-lactone + H+ + NADPH  (cytosol)
   Genes: g.244937.CDS.1346

9. 6-Phosphogluconolactonase, EC 3.1.1.31
   6-phospho-D-glucono-1,5-lactone + H2O => 6-Phospho-D-gluconate + H+  (cytosol)
   Genes: g.244937.CDS.1145

10. Phosphogluconate Dehydrogenase, EC 1.1.1.351, 1.1.1.44
   6-Phospho-D-gluconate + NADP+ => CO2 + NADPH + D-ribulose 5-phosphate(2-)  (cytosol)
   Genes: g.244937.CDS.47

11. D-ribulokinase (reversible), EC 2.7.1.16, 2.7.1.47
   ATP + D-ribulose <=> ADP + H+ + D-ribulose 5-phosphate(2-)  (cytosol)
   Genes: g.244937.CDS.2021

12. Ribulose 5-Phosphate 3-Epimerase, EC 5.1.3.1
   D-ribulose 5-phosphate(2-) <=> D-xylulose 5-phosphate(2-)  (cytosol)
   Genes: g.244937.CDS.1120 or g.244937.CDS.930

13. D-Xylulose 5-phosphate D-glyceraldehyde-3-phosphate-lyase
   phosphate + D-xylulose 5-phosphate(2-) => Acetyl phosphate + Glyceraldehyde 3-phosphate + H2O  (cytosol)
   Genes: g.244937.CDS.2276

14. Ribose-5-Phosphate Isomerase, EC 5.3.1.6
   alpha-D-Ribose 5-phosphate <=> D-ribulose 5-phosphate(2-)  (cytosol)
   Genes: g.244937.CDS.1397

15. phosphogluconate dehydrogenase, NAD-dependent
   6-Phospho-D-gluconate + NAD+ => CO2 + NADH + D-ribulose 5-phosphate(2-)  (cytosol)
   Genes: g.244937.CDS.47

16. beta-D-Glucose:NAD+ 1-oxoreductase
   beta D-glucose + NAD+ <=> Gluconolactone + H+ + NADH  (cytosol)
   Genes: g.244937.CDS.1632 or g.244937.CDS.1632

17. D-Glucono-1,5-lactone lactonohydrolase
   Gluconolactone + H2O <=> D-gluconate + H+  (cytosol)
   Genes: g.244937.CDS.226

18. gluconokinase, EC 2.7.1.12
   ATP + D-gluconate => 6-Phospho-D-gluconate + ADP + H+  (cytosol)
   Genes: g.244937.CDS.2093 or g.244937.CDS.2093

19. beta-D-Glucose:NADP+ 1-oxoreductase
   beta D-glucose + NADP+ <=> Gluconolactone + H+ + NADPH  (cytosol)
   Genes: g.244937.CDS.1632 or g.244937.CDS.1632

20. Phosphopentomutase, EC 5.4.2, 5.4.2.2, 5.4.2.7
   alpha-D-Ribose 1-phosphate <=> alpha-D-Ribose 5-phosphate  (cytosol)

21. Phosphoribosylpyrophosphate Synthetase, EC 2.7.6.1
   ATP + alpha-D-Ribose 5-phosphate <=> AMP + H+ + 5-Phospho-alpha-D-ribose 1-diphosphate  (cytosol)
   Genes: g.244937.CDS.2816

22. Xylulokinase, EC 2.7.1.17
   ATP + D-xylulose => ADP + H+ + D-xylulose 5-phosphate(2-)  (cytosol)
   Genes: g.244937.CDS.1118

Subsystem: Pentose phosphate pathway